Nucleotide metabolism - Bifidobacterium canis SY61
KEGG pathway bfca01232
Organism: Bifidobacterium canis SY61
The steps and any description are KEGG's general ones. This genome's genes are matched to them by orthology.
Only part of this genome's gene assignments is listed here.
Class: Pathway map

[Reactions]
  dTMP => dTDP. ATP + dTMP <=> ADP + dTDP (R02094, EC 2.7.4.9). Catalysed by dTMP kinase: tmk (BCSY61_06940).
  Xanthosine 5'-phosphate => GMP. ATP + Xanthosine 5'-phosphate + Ammonia <=> AMP + Diphosphate + GMP (R01230, EC 6.3.5.2). Catalysed by GMP synthase (glutamine-hydrolysing): guaA (BCSY61_16370).
  Xanthosine 5'-phosphate => GMP. ATP + Xanthosine 5'-phosphate + L-Glutamine + H2O <=> AMP + Diphosphate + GMP + L-Glutamate (R01231, EC 6.3.5.2). Catalysed by GMP synthase (glutamine-hydrolysing): guaA.
  Hypoxanthine => IMP. IMP + Diphosphate <=> Hypoxanthine + 5-Phospho-alpha-D-ribose 1-diphosphate (R01132, EC 2.4.2.8). Catalysed by hypoxanthine phosphoribosyltransferase: hpt (BCSY61_03870).
  Guanine => GMP. GMP + Diphosphate <=> Guanine + 5-Phospho-alpha-D-ribose 1-diphosphate (R01229, EC 2.4.2.8). Catalysed by hypoxanthine phosphoribosyltransferase: hpt.
  dUMP => dUDP. ATP + dUMP <=> ADP + dUDP (R02098, EC 2.7.4.9). Catalysed by dTMP kinase: tmk.
  dCTP => dUTP. dCTP + H2O <=> dUTP + Ammonia (R02325, EC 3.5.4.13). Catalysed by dCTP deaminase: dcd (BCSY61_09530).
  Xanthine => Xanthosine 5'-phosphate. Xanthosine 5'-phosphate + Diphosphate <=> Xanthine + 5-Phospho-alpha-D-ribose 1-diphosphate (R02142, EC 2.4.2.8). Catalysed by hypoxanthine phosphoribosyltransferase: hpt.
  ATP => dATP. ATP + Formate <=> dATP + CO2 + H2O (R11634, EC 1.1.98.6). Catalysed by ribonucleoside-triphosphate reductase (formate): nrdD (BCSY61_12610).
  GTP => dGTP. GTP + Formate <=> dGTP + CO2 + H2O (R11633, EC 1.1.98.6). Catalysed by ribonucleoside-triphosphate reductase (formate): nrdD.
  UTP => dUTP. UTP + Formate <=> dUTP + CO2 + H2O (R11635, EC 1.1.98.6). Catalysed by ribonucleoside-triphosphate reductase (formate): nrdD.
  CTP => dCTP. CTP + Formate <=> dCTP + CO2 + H2O (R11636, EC 1.1.98.6). Catalysed by ribonucleoside-triphosphate reductase (formate): nrdD.
